Lactobacillus reuteri strain KLR3002 (Tjmoutinho/Lactobacillus): Pantothenate and CoA biosynthesis
Organism: Limosilactobacillus reuteri
11 reactions and 7 genes.
The model file names no subsystems; reactions are grouped by the subsystem or pathway that their identifiers have in BiGG, VMH, KEGG or MetaCyc, so a group may be only a fragment of its pathway.

reaction | equation | compartment | EC | gene rule | PMID
rxn12510_c: ATP:pantothenate 4'-phosphotransferase | ATP + PAN <-> ADP + H+ + 4-phosphopantothenate | cytosol | 2.7.1.33 | 1598_._299_._peg_._486 or 1598_._299_._peg_._486 | -
rxn09177_c: (R)-4'-Phosphopantothenate:L-cysteine ligase | CTP + L-Cysteine + 4-phosphopantothenate -> PPi + CMP + 2 H+ + (R)-4'-Phosphopantothenoyl-L-cysteine | cytosol | 6.3.2.5 | 1598_._299_._peg_._1017 | -
rxn03047_c: ATP:pantothenate 4'-phosphotransferase | ATP + N-Pantothenoylcysteine <-> ADP + H+ + (R)-4'-Phosphopantothenoyl-L-cysteine | cytosol | 2.7.1.33 | 1598_._299_._peg_._486 | -
rxn02341_c: N-[(R)-4'-Phosphopantothenoyl]-L-cysteine carboxy-lyase | H+ + (R)-4'-Phosphopantothenoyl-L-cysteine -> CO2 + Phosphopantetheine | cytosol | 4.1.1.36 | 1598_._299_._peg_._1017 and 1598_._299_._peg_._1017 | -
rxn02175_c: ATP:pantetheine-4'-phosphate adenylyltransferase | ATP + Phosphopantetheine <-> PPi + Dephospho-CoA | cytosol | 2.7.7.3 | 1598_._299_._peg_._654 | -
rxn00100_c: ATP:dephospho-CoA 3'-phosphotransferase | ATP + Dephospho-CoA -> ADP + CoA + H+ | cytosol | 2.7.1.24 | 1598_._299_._peg_._2041 | -
rxn02128_c: ATP:pantothenate 4'-phosphotransferase | ATP + Pantetheine <-> ADP + H+ + Phosphopantetheine | cytosol | 2.7.1.33, 2.7.1.34 | 1598_._299_._peg_._486 | -
rxn06022_c: [Acyl-carrier-protein] 4'-pantetheine-phosphohydrolase | 2 H+ + Phosphopantetheine + apo-ACP -> H2O + ACP | cytosol | 3.1.4.14 | - | -
rxn12512_c: (R)-4'-Phosphopantothenate:L-cysteine ligase | ATP + L-Cysteine + 4-phosphopantothenate -> PPi + AMP + 2 H+ + (R)-4'-Phosphopantothenoyl-L-cysteine | cytosol | 6.3.2.5, 6.3.2.51 | 1598_._299_._peg_._1017 | -
rxn01790_c: (R)-Pantoate:NADP+ 2-oxidoreductase | NADP + Pantoate <-> NADPH + H+ + 2-Dehydropantoate | cytosol | 1.1.1.169 | (1598_._299_._peg_._1188 or 1598_._299_._peg_._1822) or (1598_._299_._peg_._1188 or 1598_._299_._peg_._1822) | -
rxn00912_c: 5,10-Methylenetetrahydrofolate:3-methyl-2-oxobutanoate hydroxymethyltransferase | H2O + 3-Methyl-2-oxobutanoate + 5-10-Methylenetetrahydrofolate <-> Tetrahydrofolate + 2-Dehydropantoate | cytosol | 2.1.2.11 | 1598_._299_._peg_._711 | -